One subsystem of Path2Models BMID000000142683, a genome-scale metabolic model of Bifidobacterium asteroides (strain PRL2011): 3 reactions and 4 genes.
The model assigns no subsystems; reactions are grouped by the KEGG pathway of their KEGG reaction, so a group may be only a fragment of its pathway. Arrows are two-way because the pipeline did not curate directions.

1. Digalactosylceramide galactohydrolase, EC 3.2.1.22
   H2O + lactosyl-N-acylsphingosine ⇌ D-galactosyl-N-acylsphingosine + D-galactopyranose  (intracellular)
   Genes: BAST_0057

2. D-Glucosyl-N-acylsphingosine glucohydrolase, EC 3.2.1.45, 3.2.1.62
   H2O + beta-D-glucosyl-(1<->1)-ceramide ⇌ N-acylsphingosine + D-glucopyranose  (intracellular)
   Genes: BAST_0471 or BAST_1396 or BAST_1397

3. UDP-glucose:N-acylsphingosine D-glucosyltransferase, EC 2.4.1.80
   H(+) + UDP + beta-D-glucosyl-(1<->1)-ceramide ⇌ N-acylsphingosine + UDP-D-glucose(2-)  (intracellular)
   Genes: BAST_0471 or BAST_1396 or BAST_1397

Subsystem: Sphingolipid metabolism